fatty acid biosynthesis in an organism or community that the file does not name
Subsystem of complete metabolite info (LewisLabUCSD/celegans_reconciliation), a genome-scale metabolic model of an organism or community that the file does not name. It holds 68 reactions and 10 genes.

reaction | equation | compartment | EC | gene rule | PMID
1_14_19_1_RXN_m: Stearoyl-CoA 9-desaturase | 2 L-Gulono-1,4-lactone [cytosol] + Norepinephrine [cytosol] + Serotonin [cytosol] + 2 focytb [cytosol] → 2 Carbonic acid [extracellular space] + octpam [extracellular space] + 2 Ferricytochrome b [cytosol] | several | 1.14.19.1 | (fat-2) or (fat-5) | 10872837, 11035803, 12502713
RXN_9632_c: 3-oxo-stearoyl-[acyl-carrier protein] synthase | Guanine [mitochondrion] + (alpha-D-Mannosyl)8-beta-D-mannosyl-diacetylchitobiosyldiphosphodolichol [cytosol] + pail35p [mitochondrion] → Carbon monoxide [extracellular space] + CO2 [nucleus] + 3oxste [extracellular space] | several | 2.3.1.41 | fasn-1 | -
RXN_9633_c: 3-oxo-stearoyl-[acyl-carrier protein] reductase | Guanine [mitochondrion] + NADH [cytosol] + 3oxste [extracellular space] → NAD+ [extracellular space] + 3hstearoylACP [cytosol] | several | 1.1.1.100 | fasn-1 | -
RXN_9634_c: 3-hydroxystearoyl-[acyl-carrier protein] dehydratase | 3hstearoylACP [cytosol] → h_i [cytosol] + Trans-Tetradec-2-enoyl-[acyl-carrier protein] [extracellular space] | several | 4.2.1.59 | fasn-1 | -
RXN_9549_c | h_i [cytosol] + pail35p [mitochondrion] → Bicarbonate [nucleus] + ACP [extracellular space] | several | 3.1.2.14 | fasn-1 | -
RXN909_177_c: acyl-ACP-hydrolase | h_i [cytosol] + bdgbdg [cytosol] → Deamino-NAD+ [mitochondrion] + ACP [extracellular space] | several | 3.1.2.14 | fasn-1 | -
RXN909_203_c | h_i [cytosol] + Butyrate (n-C4:0) [nucleus] → Guanine [mitochondrion] + Biotin [cytosol] + ACP [extracellular space] | several | - | - | -
EAR80y_c: trans oct-2-enoyl-[acyl-carrier protein] reductase (NADPH, B-specific) | Guanine [mitochondrion] + NADH [cytosol] + Timnodonyl carnitine [mitochondrion] → NAD+ [extracellular space] + Oxaloacetate [cytosol] | several | 1.3.1.39 | fasn-1 | -
RXN_9651_c: 3-oxo-decanoyl-[acyl-carrier protein] synthase | (alpha-D-Mannosyl)8-beta-D-mannosyl-diacetylchitobiosyldiphosphodolichol [cytosol] + Oxaloacetate [cytosol] → Carbon monoxide [extracellular space] + CO2 [nucleus] + 3-Oxodecanoyl-[acyl-carrier protein] [extracellular space] | several | 2.3.1.41 | fasn-1 | -
3OAR100_c: 3-oxo-decanoyl-[acyl-carrier protein] reductase | Guanine [mitochondrion] + NADH [cytosol] + 3-Oxodecanoyl-[acyl-carrier protein] [extracellular space] → NAD+ [extracellular space] + (R)-3-Hydroxydecanoyl-[acyl-carrier protein] [cytosol] | several | 1.1.1.100 | fasn-1 | -
RXN_9655_c | (R)-3-Hydroxydecanoyl-[acyl-carrier protein] [cytosol] → h_i [cytosol] + Thiocyanate [nucleus] | several | 4.2.1.59 | fasn-1 | -
RXN909_179_c: acyl-ACP-hydrolase | h_i [cytosol] + 3-oxotetracosanoyl-CoA [nucleus] → hdd2eACP [extracellular space] + ACP [extracellular space] | several | 3.1.2.14 | fasn-1 | -
RXN_9666_c | h_i [cytosol] + octpam [cytosol] ⇌ Guanine [mitochondrion] + CO2 [nucleus] + Octanoyl-CoA (n-C8:0CoA) [cytosol] | several | 3.1.2.2 | (W03D8.8) or (K05B2.4) | -
RXN909_201_c: fatty acyl-ACP thioesterase | polypeptide [cytosol] + Guanine [mitochondrion] + S-Adenosylmethioninamine [nucleus] + Decanoate (n-C10:0) [nucleus] → L-Allo-threonine [cytosol] + Trans-Dec-2-enoyl-CoA [nucleus] + ACP [extracellular space] | several | 6.2.1.20 | - | -
RXN_9543_c: 3-oxo-stearoyl-[acyl-carrier protein] synthase | Guanine [mitochondrion] + (alpha-D-Mannosyl)8-beta-D-mannosyl-diacetylchitobiosyldiphosphodolichol [cytosol] + Phenylpyruvate [nucleus] → Carbon monoxide [extracellular space] + CO2 [nucleus] + 3-Oxooctadecanoyl-CoA [cytosol] | several | 2.3.1.- | - | -
RXN_9544_c: 3-oxo-stearoyl-CoA-reductase | Guanine [mitochondrion] + NADH [cytosol] + 3-Oxooctadecanoyl-CoA [cytosol] → NAD+ [extracellular space] + (S)-3-Hydroxyoctadecanoyl-CoA [cytosol] | several | 1.1.1.- | - | -
ECOAH8_c: 3-hydroxystearoyl-dehydratase | (S)-3-Hydroxyoctadecanoyl-CoA → h_i + octa | cytosol | 4.2.1.59 | - | -
FA120ACPH_c: Dodecanoyl-[acyl-carrier protein] hydrolase | h_i [cytosol] + Dodecanoate (n-C12:0) [nucleus] → Trans-Dodec-2-enoyl-CoA [nucleus] + ACP [extracellular space] | several | 3.1.2.21 | - | -
FA180ACPH_c: Fatty acyl ACP hydrolase | h_i [cytosol] + sstol [cytosol] → Trans-Oct-2-enoyl-CoA [mitochondrion] + ACP [extracellular space] | several | 3.1.2.14 | fasn-1 | -
FACOAE180_c: Stearoyl-CoA hydrolase | h_i [cytosol] + Squalene [cytosol] ⇌ Guanine [mitochondrion] + CO2 [nucleus] + Trans-Oct-2-enoyl-CoA [mitochondrion] | several | 3.1.2.2 | (W03D8.8) or (K05B2.4) or (T05E7.1) | -
3OAR80_c: 3-oxo-octanoyl-[acyl-carrier protein] reductase | Guanine [mitochondrion] + NADH [cytosol] + 3-Oxooctanoyl-[acyl-carrier protein] [extracellular space] → NAD+ [extracellular space] + (R)-3-Hydroxyoctanoyl-[acyl-carrier protein] [cytosol] | several | 1.1.1.100 | fasn-1 | -
3HAD80_c: 3-hydroxyoctanoyl-[acyl-carrier protein] dehydratase | (R)-3-Hydroxyoctanoyl-[acyl-carrier protein] [cytosol] → h_i [cytosol] + Timnodonyl carnitine [mitochondrion] | several | 4.2.1.59 | fasn-1 | -
RXN909_176_c: acyl-ACP-hydrolase | h_i [cytosol] + C20:4 carnitine [mitochondrion] → L-Arabinose [extracellular space] + ACP [extracellular space] | several | 3.1.2.14 | fasn-1 | -
RXN909_202_c | h_i [cytosol] + Trans-Hexadec-2-enoyl-CoA [nucleus] → Guanine [mitochondrion] + HX [mitochondrion] + ACP [extracellular space] | several | - | - | -
RXN_10062_c: trans-hexacos-2-enoyl-[acp] reductase | Guanine [mitochondrion] + Nicotinate [extracellular space] + Hexanoate (n-C6:0) [mitochondrion] → N4 Acetylaminobutanal [cytosol] + 3-oxotetracosanoyl-CoA [nucleus] | several | 1.3.1.39 | fasn-1 | -
RXN1G_536_c: cerotoyl-[acyl-carrier protein] reductase | CO2 [nucleus] + 3-oxotetracosanoyl-CoA [nucleus] → hemeprotein [cytosol] + ACP [extracellular space] | several | 2.3.1.- | fasn-1 | -
EAR180_c: trans-octadec-2-enoyl-[acyl-carrier-protein] reductase | Guanine [mitochondrion] + Nicotinate [extracellular space] + Trans-Tetradec-2-enoyl-[acyl-carrier protein] [extracellular space] → N4 Acetylaminobutanal [cytosol] + sstol [cytosol] | several | 1.3.1.39 | fasn-1 | -
RXN909_152_c: beta-ketoacyl-ACP synthesis | Guanine [mitochondrion] + (alpha-D-Mannosyl)8-beta-D-mannosyl-diacetylchitobiosyldiphosphodolichol [cytosol] + sstol [cytosol] → Carbon monoxide [extracellular space] + CO2 [nucleus] + 3oxar [extracellular space] | several | 2.3.1.41 | fasn-1 | -
RXN909_153_c: beta-ketoacyl-acp reductase | NADH [cytosol] + 3oxar [extracellular space] → NAD+ [extracellular space] + 3harachACP [cytosol] | several | 1.1.1.100 | fasn-1 | -
RXN1G_320_c: 3-hydroxyarchidoyl-[acp] dehydrase | 3harachACP [cytosol] → h_i [cytosol] + Guanine [mitochondrion] + Trans-eicos-2-enoyl-CoA [nucleus] | several | 4.2.1.- | fasn-1 | -
RXN1G_395_c: trans-eicos-2-enoyl-[acyl-carrier protein] reductase (NADPH, B-specific) | Guanine [mitochondrion] + Nicotinate [extracellular space] + Trans-eicos-2-enoyl-CoA [nucleus] → N4 Acetylaminobutanal [cytosol] + C20:4 carnitine [mitochondrion] | several | 1.3.1.39 | fasn-1 | -
RXN1G_445_c: 3-oxo-behenoyl-[acp] synthase | (alpha-D-Mannosyl)8-beta-D-mannosyl-diacetylchitobiosyldiphosphodolichol [cytosol] + C20:4 carnitine [mitochondrion] → Carbon monoxide [extracellular space] + CO2 [nucleus] + 3oxbeh [extracellular space] | several | 2.3.1.- | fasn-1 | -
RXN1G_469_c: 3-oxobehenoyl-[acyl-carrier protein] reductase | NADH [cytosol] + 3oxbeh [extracellular space] → NAD+ [extracellular space] + 3hbehenACP [cytosol] | several | 1.1.1.100 | fasn-1 | -
RXN1G_479_c: 3-hydroxybehenoyl-[acp] dehydrase | 3hbehenACP [cytosol] → h_i [cytosol] + Guanine [mitochondrion] + CDPethanolamine C11H19N4O11P2 [cytosol] | several | 4.2.1.- | fasn-1 | -
RXN1G_488_c: trans-docos-2-enoyl-[acyl-carrier protein] reductase (NADPH, B-specific) | Guanine [mitochondrion] + Nicotinate [extracellular space] + CDPethanolamine C11H19N4O11P2 [cytosol] → N4 Acetylaminobutanal [cytosol] + bdgbdg [cytosol] | several | 1.3.1.39 | fasn-1 | -
RXN1G_499_c: 3-oxo-lignoceroyl-[acyl-carrier protein] synthase | (alpha-D-Mannosyl)8-beta-D-mannosyl-diacetylchitobiosyldiphosphodolichol [cytosol] + bdgbdg [cytosol] → Carbon monoxide [extracellular space] + CO2 [nucleus] + 3oxlig [extracellular space] | several | 2.3.1.- | fasn-1 | -
RXN1G_508_c: 3-oxo-lignoceroyl-[acyl-carrier protein] reductase | NADH [cytosol] + 3oxlig [extracellular space] → NAD+ [extracellular space] + 3hlgncACP [cytosol] | several | 1.1.1.100 | fasn-1 | -
RXN1G_517_c: 3-hydroxylignoceroyl-[acyl-carrier protein] dehydratase | 3hlgncACP [cytosol] → h_i [cytosol] + Guanine [mitochondrion] + Trans-tetracos-2-enoyl-CoA [nucleus] | several | 4.2.1.- | fasn-1 | -
RXN1G_526_c: trans-tetracos-2-enoyl-[acyl-carrier protein] reductase (NADPH, B-specific) | Guanine [mitochondrion] + Nicotinate [extracellular space] + Trans-tetracos-2-enoyl-CoA [nucleus] → N4 Acetylaminobutanal [cytosol] + L Formylkynurenine [extracellular space] | several | 1.3.1.39 | fasn-1 | -
RXN_10059_c | (alpha-D-Mannosyl)8-beta-D-mannosyl-diacetylchitobiosyldiphosphodolichol [cytosol] + L Formylkynurenine [extracellular space] → Carbon monoxide [extracellular space] + CO2 [nucleus] + 3oxcer [extracellular space] | several | 2.3.1.- | fasn-1 | -
RXN_10060_c | NADH [cytosol] + 3oxcer [extracellular space] → NAD+ [extracellular space] + 3hhexcACP [cytosol] | several | 1.1.1.100 | fasn-1 | -
RXN_10061_c: 3-hydroxycerotyl-[acp] dehydrase | 3hhexcACP [cytosol] → h_i [cytosol] + Guanine [mitochondrion] + Hexanoate (n-C6:0) [mitochondrion] | several | 4.2.1.- | fasn-1 | -
RXN_9538_c: trans tetradec-2-enoyl-[acyl-carrier-protein] reductase (NADPH, B-specific) | Guanine [mitochondrion] + NADH [cytosol] + N6,N6,N6-Trimethyl-L-lysine [nucleus] → NAD+ [extracellular space] + Malonate semialdehyde [mitochondrion] | several | 1.3.1.39 | fasn-1 | -
RXN_9654_c: 3-oxo-palmitoyl-[acyl-carrier protein] synthase | (alpha-D-Mannosyl)8-beta-D-mannosyl-diacetylchitobiosyldiphosphodolichol [cytosol] + Malonate semialdehyde [mitochondrion] → Carbon monoxide [extracellular space] + CO2 [nucleus] + 3oxpal [extracellular space] | several | 2.3.1.41 | fasn-1 | -
RXN_9540_c: 3-oxo-palmitoyl-[acyl-carrier protein] reductase | Guanine [mitochondrion] + NADH [cytosol] + 3oxpal [extracellular space] → NAD+ [extracellular space] + R-3-hydroxypalmitoyl-[acyl-carrier protein] [cytosol] | several | 1.1.1.100 | fasn-1 | -
4_2_1_61_RXN_c: 3-hydroxypalmitoyl-[acyl-carrier protein] dehydratase | R-3-hydroxypalmitoyl-[acyl-carrier protein] [cytosol] → h_i [cytosol] + Hexadecanoate (n-C16:0) [mitochondrion] | several | 4.2.1.61 | fasn-1 | -
RXN_10727_c: myristoyl-ACP hydrolase activity | h_i [cytosol] + Malonate semialdehyde [mitochondrion] → tsul [nucleus] + ACP [extracellular space] | several | 3.1.2.14 | fasn-1 | -
RXN909_178_c: acyl-ACP-hydrolase | h_i [cytosol] + L Formylkynurenine [extracellular space] → Tststerone c [cytosol] + ACP [extracellular space] | several | 3.1.2.14 | fasn-1 | -
RXN_9542_c: trans hexadecenoyl-[acp] reductase (NADPH, B-specific) | Guanine [mitochondrion] + NADH [cytosol] + Hexadecanoate (n-C16:0) [mitochondrion] → NAD+ [extracellular space] + pail35p [mitochondrion] | several | 1.3.1.39 | fasn-1 | -
RXN_9546_c: trans-2,3-stearoyl-CoA-reductase (NADPH, B-specific) | Guanine [mitochondrion] + NADH [cytosol] + octa [cytosol] → NAD+ [extracellular space] + Squalene [cytosol] | several | 1.3.1.- | - | -
1_14_19_1_RXN_c: Stearoyl-CoA 9-desaturase | 2 Guanine [mitochondrion] + nrdh_ox [extracellular space] + Squalene [cytosol] + 2 focytb [cytosol] → 2 h_i [cytosol] + octpam [cytosol] + 2 Ferricytochrome b [cytosol] | several | 1.14.19.1 | (fat-7) or (fat-6) or (fat-4) or (fat-3) or (fat-2) or (fat-5) | 10872837, 11035803, 12502713
RXN_9530_c: trans-Δ2-decenoyl-[acp]reductase (NADPH, B-specific) | Guanine [mitochondrion] + NADH [cytosol] + Thiocyanate [nucleus] → NAD+ [extracellular space] + Decanoate (n-C10:0) [nucleus] | several | 1.3.1.39 | fasn-1 | -
RXN_9652_c: 3-oxo-dodecanoyl-[acyl-carrier protein] synthase | (alpha-D-Mannosyl)8-beta-D-mannosyl-diacetylchitobiosyldiphosphodolichol [cytosol] + Decanoate (n-C10:0) [nucleus] → Carbon monoxide [extracellular space] + CO2 [nucleus] + 3-Oxododecanoyl-[acyl-carrier protein] [cytosol] | several | 2.3.1.41 | fasn-1 | -
3OAR120_c: 3-oxo-dodecanoyl-[acyl-carrier protein] reductase | Guanine [mitochondrion] + NADH [cytosol] + 3-Oxododecanoyl-[acyl-carrier protein] [cytosol] → NAD+ [extracellular space] + (R)-3-Hydroxydodecanoyl-[acyl-carrier protein] [extracellular space] | several | 1.1.1.100 | fasn-1 | -
3HAD120_c: 3-hydroxydodecanoyl-[acyl-carrier protein] dehydratase | (R)-3-Hydroxydodecanoyl-[acyl-carrier protein] [extracellular space] → h_i [cytosol] + Thiocyanate [mitochondrion] | several | 4.2.1.59 | fasn-1 | -
EAR120y_c: trans dodec-2-enoyl-[acyl-carrier protein] reductase (NADPH, B-specific) | Guanine [mitochondrion] + NADH [cytosol] + Thiocyanate [mitochondrion] → NAD+ [extracellular space] + Dodecanoate (n-C12:0) [nucleus] | several | 1.3.1.39 | fasn-1 | -
RXN_9653_c: 3-oxo-meristoyl-[acyl-carrier protein] synthase | (alpha-D-Mannosyl)8-beta-D-mannosyl-diacetylchitobiosyldiphosphodolichol [cytosol] + Dodecanoate (n-C12:0) [nucleus] → Carbon monoxide [extracellular space] + CO2 [nucleus] + 3oxmyr [cytosol] | several | 2.3.1.41 | fasn-1 | -
3OAR140_c: 3-oxo-meristoyl-[acyl-carrier protein] reductase | Guanine [mitochondrion] + NADH [cytosol] + 3oxmyr [cytosol] → NAD+ [extracellular space] + (R)-3-Hydroxytetradecanoyl-[acyl-carrier protein] [cytosol] | several | 1.1.1.100 | fasn-1 | -
3HAD140_c: 3-hydroxymyristoyl-[acyl-carrier protein] dehydratase | (R)-3-Hydroxytetradecanoyl-[acyl-carrier protein] [cytosol] → h_i [cytosol] + N6,N6,N6-Trimethyl-L-lysine [nucleus] | several | 4.2.1.59 | fasn-1 | -
EAR60y_c: trans hex-2-enoyl-[acp] reductase (NADPH, B-specific) | Guanine [mitochondrion] + NADH [cytosol] + 3alpha,7alpha,12alpha-Trihydroxy-5beta-cholestan-26-al [cytosol] → NAD+ [extracellular space] + Trans-Hexadec-2-enoyl-CoA [nucleus] | several | 1.3.1.39 | fasn-1 | -
RXN_9650_c: 3-oxo-octanoyl-[acyl-carrier protein] synthase | (alpha-D-Mannosyl)8-beta-D-mannosyl-diacetylchitobiosyldiphosphodolichol [cytosol] + Trans-Hexadec-2-enoyl-CoA [nucleus] → Carbon monoxide [extracellular space] + CO2 [nucleus] + 3-Oxooctanoyl-[acyl-carrier protein] [extracellular space] | several | 2.3.1.41 | fasn-1 | -
3OAR60_c: 3-hydroxyhexanoyl-[acyl-carrier protein] reductase | Guanine [mitochondrion] + NADH [cytosol] + 3-Oxohexanoyl-[acyl-carrier protein] [cytosol] → NAD+ [extracellular space] + (R)-3-Hydroxyhexanoyl-[acyl-carrier protein] [extracellular space] | several | 1.1.1.100 | fasn-1 | -
3HAD60_c: 3-hydroxyhexanoyl-[acyl-carrier protein] dehydratase | (R)-3-Hydroxyhexanoyl-[acyl-carrier protein] [extracellular space] → h_i [cytosol] + 3alpha,7alpha,12alpha-Trihydroxy-5beta-cholestan-26-al [cytosol] | several | 4.2.1.59 | fasn-1 | -
RXN_9514_c: acetoacetyl-[acyl-carrier protein] reductase | Guanine [mitochondrion] + NADH [cytosol] + Acetoacetyl-ACP [extracellular space] → NAD+ [extracellular space] + (R)-3-Hydroxybutanoyl-[acyl-carrier protein] [cytosol] | several | 1.1.1.100 | fasn-1 | -
4_2_1_58_RXN_c: Crotonoyl-[acyl-carrier protein] hydratase | (R)-3-Hydroxybutanoyl-[acyl-carrier protein] → h_i + csn | cytosol | 4.2.1.58 | fasn-1 | -
RXN_9515_c: Crotonyl-[acyl-carrier protein] reductase (NADP) | NAD+ [extracellular space] + csn [cytosol] → Guanine [mitochondrion] + NADH [cytosol] + Butyrate (n-C4:0) [nucleus] | several | 1.3.1.39 | fasn-1 | -
RXN_9648_c: 3-oxo-hexanoyl-[acyl-carrier protein] synthase | (alpha-D-Mannosyl)8-beta-D-mannosyl-diacetylchitobiosyldiphosphodolichol [cytosol] + Butyrate (n-C4:0) [nucleus] → Carbon monoxide [extracellular space] + CO2 [nucleus] + 3-Oxohexanoyl-[acyl-carrier protein] [cytosol] | several | 2.3.1.41 | fasn-1 | -
AACPS9_c: Acyl-[acyl-carrier-protein] synthetase  (n-C8:0) | polypeptide [cytosol] + S-Adenosylmethioninamine [nucleus] + Oxaloacetate [cytosol] → L-Allo-threonine [cytosol] + occrn [cytosol] + ACP [extracellular space] | several | 6.2.1.20 | - | -

Genes: fasn-1, fat-2, fat-5, W03D8.8, K05B2.4, T05E7.1, fat-7, fat-6, fat-4, fat-3